L-arginine biosynthesis IV (archaebacteria) in an organism or community that the file does not name
Subsystem of C_difficile_630 (cumbof/muODE), a genome-scale metabolic model of an organism or community that the file does not name. It holds 5 reactions and 7 genes.

1. hydrogen-carbonate:L-glutamine amido-ligase (ADP-forming, carbamate-phosphorylating), EC 6.3.5.5
   H2O + 2 ATP + L-Glutamine + H2CO3 => Phosphate + 2 H+ + 2 ADP + L-Glutamate + Carbamoylphosphate  (cytosol)
   Genes: (NC_009089_1_3722 or NC_009089_1_3724) and (NC_009089_1_3723 or NC_009089_1_3725)

2. Carbamoyl-phosphate:L-ornithine carbamoyltransferase, EC 2.1.3.3
   Carbamoylphosphate + Ornithine => Phosphate + H+ + Citrulline  (cytosol)
   Genes: NC_009089_1_2108

3. L-Citrulline:L-aspartate ligase (AMP-forming), EC 6.3.4.5
   ATP + L-Aspartate + Citrulline => PPi + 2 H+ + AMP + L-Argininosuccinate  (cytosol)
   Genes: NC_009089_1_1848

4. 2-(Nomega-L-arginino)succinate arginine-lyase (fumarate-forming), EC 4.3.2.1
   L-Argininosuccinate <=> Fumarate + L-Arginine  (cytosol)
   Genes: NC_009089_1_2592

5. rxn07456, EC 6.3.5.5
   NH3 + 2 ATP + H2CO3 => Phosphate + 2 H+ + 2 ADP + Carbamoylphosphate  (cytosol)
   Genes: (NC_009089_1_3722 or NC_009089_1_3724) and (NC_009089_1_3723 or NC_009089_1_3725)